Reactions with no subsystem in Mycobacterium tuberculosis (strain F11) (part 2 of 7)
Subsystem of Path2Models BMID000000140933, a genome-scale metabolic model of Mycobacterium tuberculosis (strain F11). It holds 910 reactions and 663 genes.

89. MNXR49860_i, EC 2.8.1.-
   H(+) + S-adenosyl-L-homocysteine + 5'-deoxyadenosine + L-methionine zwitterion + an unsulfurated sulfur acceptor + 2-methylthio-N-6-isopentyl adenosine-37 tRNA ⇌ 2 S-adenosyl-L-methionine + N-6-isopentyl adenosine-37 tRNA + S-sulfanyl-[acceptor]  (intracellular)
   Genes: MetaCyc_GH7I_2775_MONOMER

90. S-adenosyl-L-methionine:chloride adenosyltransferase, EC 2.5.1.94
   5'-chloro-5'-deoxyadenosine + L-methionine zwitterion ⇌ S-adenosyl-L-methionine + Cl(-)  (intracellular)

91. MNXR710_i, EC 2.1.1.163
   H(+) + S-adenosyl-L-homocysteine + menaquinol-8 ⇌ S-adenosyl-L-methionine + 2-demethylmenaquinol-8  (intracellular)
   Genes: MetaCyc_GH7I_572_MONOMER

92. MNXR55224_i, EC 2.5.1.74
   H(+) + 1,4-dihydroxy-2-naphthoate + all-trans-Octaprenyl diphosphate ⇌ diphosphate(3-) + CO(2) + 2-demethylmenaquinol-8  (intracellular)
   Genes: MetaCyc_GH7I_549_MONOMER

93. MNXR63792_i, EC 2.3.1.41
   H(+) + a butyryl-[acp] + malonyl-CoA ⇌ CoA + CO(2) + a 3-oxo-hexanoyl-[acp]  (intracellular)
   Genes: MetaCyc_GH7I_3786_MONOMER or MetaCyc_GH7I_103_MONOMER or MetaCyc_GH7I_123_MONOMER or MetaCyc_GH7I_170_MONOMER or MetaCyc_GH7I_219_MONOMER or MetaCyc_GH7I_277_MONOMER or MetaCyc_GH7I_413_MONOMER or MetaCyc_GH7I_548_MONOMER or MetaCyc_GH7I_565_MONOMER or MetaCyc_GH7I_1046_MONOMER or MetaCyc_GH7I_1093_MONOMER or MetaCyc_GH7I_1226_MONOMER or MetaCyc_GH7I_1234_MONOMER or MetaCyc_GH7I_1247_MONOMER or MetaCyc_GH7I_1396_MONOMER or MetaCyc_GH7I_1478_MONOMER or MetaCyc_GH7I_1576_MONOMER or MetaCyc_GH7I_1584_MONOMER or MetaCyc_GH7I_1723_MONOMER or MetaCyc_GH7I_1791_MONOMER or MetaCyc_GH7I_1974_MONOMER or MetaCyc_GH7I_2294_MONOMER or MetaCyc_GH7I_2550_MONOMER or MetaCyc_GH7I_2973_MONOMER or MetaCyc_GH7I_2984_MONOMER or MetaCyc_GH7I_2991_MONOMER or MetaCyc_GH7I_2993_MONOMER or MetaCyc_GH7I_3572_MONOMER or MetaCyc_GH7I_3580_MONOMER or MetaCyc_GH7I_3626_MONOMER or MetaCyc_GH7I_3874_MONOMER or MetaCyc_GH7I_3899_MONOMER

94. MNXR37880_i, EC 2.3.1.41
   CO(2) + a 3-oxo-hexanoyl-[acp] + holo-[acyl-carrier protein] ⇌ a butyryl-[acp] + a malonyl-[acp]  (intracellular)

95. MNXR23948_i, EC 1.3.1.9
   H(+) + NADH(2-) + a crotonyl-[acp] ⇌ a butyryl-[acp] + NAD(+)  (intracellular)

96. MNXR23862_i, EC 1.3.1.39
   H(+) + NADPH + a crotonyl-[acp] ⇌ NADP(+) + a butyryl-[acp]  (intracellular)
   Genes: MetaCyc_GH7I_3786_MONOMER or MetaCyc_GH7I_103_MONOMER or MetaCyc_GH7I_123_MONOMER or MetaCyc_GH7I_170_MONOMER or MetaCyc_GH7I_219_MONOMER or MetaCyc_GH7I_277_MONOMER or MetaCyc_GH7I_413_MONOMER or MetaCyc_GH7I_565_MONOMER or MetaCyc_GH7I_1046_MONOMER or MetaCyc_GH7I_1093_MONOMER or MetaCyc_GH7I_1226_MONOMER or MetaCyc_GH7I_1234_MONOMER or MetaCyc_GH7I_1247_MONOMER or MetaCyc_GH7I_1396_MONOMER or MetaCyc_GH7I_1478_MONOMER or MetaCyc_GH7I_1576_MONOMER or MetaCyc_GH7I_1584_MONOMER or MetaCyc_GH7I_1723_MONOMER or MetaCyc_GH7I_1791_MONOMER or MetaCyc_GH7I_1974_MONOMER or MetaCyc_GH7I_2550_MONOMER or MetaCyc_GH7I_2973_MONOMER or MetaCyc_GH7I_2984_MONOMER or MetaCyc_GH7I_2991_MONOMER or MetaCyc_GH7I_2993_MONOMER or MetaCyc_GH7I_3572_MONOMER or MetaCyc_GH7I_3580_MONOMER or MetaCyc_GH7I_3626_MONOMER or MetaCyc_GH7I_3874_MONOMER or MetaCyc_GH7I_3899_MONOMER

97. MNXR23888_i, EC 1.1.1.100
   H(+) + a 3-oxo-petroslinoyl-[acp] + NADPH ⇌ a (R)-3-hydroxypetroselinoyl-[acp] + NADP(+)  (intracellular)
   Genes: MetaCyc_GH7I_709_MONOMER or MetaCyc_GH7I_1534_MONOMER or MetaCyc_GH7I_2792_MONOMER

98. MNXR23889_i, EC 4.2.1.-
   a petrosel-2-enoyl-[acp] + H2O ⇌ a (R)-3-hydroxypetroselinoyl-[acp]  (intracellular)

99. MNXR62742_i, EC 1.1.1.100
   H(+) + NADPH + a 3-oxo-docosapentaenoyl [acp] ⇌ NADP(+) + 3R-hydroxy-docosapentaenoyl [acp]  (intracellular)
   Genes: MetaCyc_GH7I_709_MONOMER or MetaCyc_GH7I_1534_MONOMER or MetaCyc_GH7I_2792_MONOMER or MetaCyc_GH7I_3786_MONOMER

100. MNXR64039_i, EC 1.1.1.100
   H(+) + a cis-delta13-3-oxo-C32:1-[acp] + NADPH ⇌ a cis-delta13-3-hydroxyC32:1-[acp] + NADP(+)  (intracellular)
   Genes: MetaCyc_GH7I_709_MONOMER or MetaCyc_GH7I_1534_MONOMER or MetaCyc_GH7I_2792_MONOMER

101. MNXR24476_i
   a cis-delta13-3-hydroxyC32:1-[acp] ⇌ a trans-delta2-cis-delta13-C32:2-[acp] + H2O  (intracellular)

102. MNXR64044_i, EC 1.3.1.-
   H(+) + NADH(2-) + a trans-delta2-cis-delta13-C32:2-[acp] ⇌ a cis-delta13-C32:1-[acp] + NAD(+)  (intracellular)

103. MNXR64047_i, EC 2.3.1.41
   a cis-delta13-C32:1-[acp] + a malonyl-[acp] ⇌ a cis-delta15-3-oxo-C34:1-[acp] + CO(2) + holo-[acyl-carrier protein]  (intracellular)
   Genes: MetaCyc_GH7I_548_MONOMER or MetaCyc_GH7I_2294_MONOMER

104. MNXR64051_i, EC 1.1.1.100
   H(+) + a cis-delta15-3-oxo-C34:1-[acp] + NADPH ⇌ a cis-delta15-3-hydroxyC34:1-[acp] + NADP(+)  (intracellular)
   Genes: MetaCyc_GH7I_709_MONOMER or MetaCyc_GH7I_1534_MONOMER or MetaCyc_GH7I_2792_MONOMER

105. MNXR24513_i
   H2O + a trans-delta2-cis-delta15-C34:2-[acp] ⇌ a cis-delta15-3-hydroxyC34:1-[acp]  (intracellular)

106. MNXR64059_i, EC 1.1.1.100
   H(+) + a cis,cis-delta19,37-3-oxo-C56:2-[acp] + NADPH ⇌ a cis,cis-delta19,37-3-hydroxy-C56:2-[acp] + NADP(+)  (intracellular)
   Genes: MetaCyc_GH7I_709_MONOMER or MetaCyc_GH7I_1534_MONOMER or MetaCyc_GH7I_2792_MONOMER or MetaCyc_GH7I_248_MONOMER or MetaCyc_GH7I_1402_MONOMER or MetaCyc_GH7I_2808_MONOMER or MetaCyc_GH7I_3568_MONOMER

107. MNXR24528_i
   a cis,cis-delta19,37-3-hydroxy-C56:2-[acp] ⇌ a trans-delta2-cis,cis-delta19,37-C56:3-[acp] + H2O  (intracellular)

108. MNXR64064_i, EC 1.3.1.-
   H(+) + NADH(2-) + a trans-delta2-cis,cis-delta19,37-C56:3-[acp] ⇌ NAD(+) + a cis,cis-delta19-37-C56:2-[acp]  (intracellular)

109. MNXR24468_i, EC 2.1.1.-
   a cis-delta19-37-hydroxy-38-methyl-C57:1-[acp] ⇌ a cis,cis-delta19-37-C56:2-[acp]  (intracellular)

110. MNXR64071_i, EC 2.3.1.179
   a malonyl-[acp] + a cis,cis-delta19-37-C56:2-[acp] ⇌ a cis,cis-delta21,39-3-oxo-C58:2-[acp] + CO(2) + holo-[acyl-carrier protein]  (intracellular)
   Genes: MetaCyc_GH7I_2295_MONOMER

111. MNXR64074_i, EC 1.1.1.100
   H(+) + a cis,cis-delta21,39-3-oxo-C58:2-[acp] + NADPH ⇌ a cis,cis-delta21,39-3-hydroxyC58:2-[acp] + NADP(+)  (intracellular)
   Genes: MetaCyc_GH7I_709_MONOMER or MetaCyc_GH7I_1534_MONOMER or MetaCyc_GH7I_2792_MONOMER or MetaCyc_GH7I_248_MONOMER or MetaCyc_GH7I_1402_MONOMER or MetaCyc_GH7I_2808_MONOMER or MetaCyc_GH7I_3568_MONOMER

112. MNXR24560_i
   a cis,cis-delta21,39-3-hydroxyC58:2-[acp] ⇌ a trans-delta2-cis,cis-delta21,39-C58:3-[acp] + H2O  (intracellular)

113. MNXR64077_i, EC 1.3.1.-
   H(+) + NADH(2-) + a trans-delta2-cis,cis-delta21,39-C58:3-[acp] ⇌ a cis,cis-delta21,39-C58:2-[acp] + NAD(+)  (intracellular)

114. MNXR24504_i, EC 2.1.1.-
   a cis-delta21-39-hydroxy-40-methyl-C59:1-[acp] ⇌ a cis,cis-delta21,39-C58:2-[acp]  (intracellular)

115. L-Histidinol:NAD+ oxidoreductase, EC 1.1.1.23
   3 H(+) + 2 NADH(2-) + L-histidine zwitterion ⇌ L-histidinol(1+) + H2O + 2 NAD(+)  (intracellular)
   Genes: TBFG_11615 or MetaCyc_GH7I_1637_MONOMER

116. MNXR62107_i, EC 1.8.1.-
   H2O + NAD(+) + a primary alcohol ⇌ H(+) + NADH(2-) + alkyl hydroperoxide  (intracellular)
   Genes: MetaCyc_GH7I_2476_MONOMER or MetaCyc_GH7I_2477_MONOMER

117. MNXR63926_i, EC 1.11.1.15
   thioredoxin + alkyl hydroperoxide ⇌ thioredoxin disulfide + H2O + a primary alcohol  (intracellular)
   Genes: MetaCyc_GH7I_1981_MONOMER or MetaCyc_GH7I_2287_MONOMER

118. phosphate-monoester phosphohydrolase, EC 3.1.3.1, 3.1.3.2
   a primary alcohol + phosphate ⇌ phosphate monoester (0) + H2O  (intracellular)
   Genes: MetaCyc_GH7I_2276_MONOMER or MetaCyc_GH7I_3272_MONOMER or MetaCyc_GH7I_3371_MONOMER

119. MNXR37148_i, EC 3.8.1.5
   halide + a primary alcohol ⇌ 1-haloalkanes + H2O  (intracellular)
   Genes: MetaCyc_GH7I_1882_MONOMER or MetaCyc_GH7I_2338_MONOMER or MetaCyc_GH7I_2624_MONOMER

120. MNXR61450_i, EC 1.11.1.15
   [protein]-disulfide + H2O + a primary alcohol ⇌ alkyl hydroperoxide + 2 peptidyl-cysteine  (intracellular)
   Genes: MetaCyc_GH7I_2287_MONOMER

121. MNXR57437_i, EC 1.11.2.3
   A + alkyl hydroperoxide ⇌ 2 a primary alcohol  (intracellular)
   Genes: MetaCyc_GH7I_568_MONOMER or MetaCyc_GH7I_1163_MONOMER or MetaCyc_GH7I_3229_MONOMER or MetaCyc_GH7I_3542_MONOMER

122. primary_alcohol:NADP+ oxidoreductase, EC 1.1.1.2, 1.1.1.71
   H(+) + aldehyde + NADPH ⇌ NADP(+) + a primary alcohol  (intracellular)
   Genes: MetaCyc_GH7I_1910_MONOMER or MetaCyc_GH7I_3135_MONOMER or MetaCyc_GH7I_3092_MONOMER

123. alcohol:azurin oxidoreductase, EC 1.1.9.1
   a primary alcohol + an oxidized azurin ⇌ aldehyde + a reduced azurin  (intracellular)
   Genes: MetaCyc_GH7I_1910_MONOMER

124. MNXR37386_i, EC 1.1.2.7
   2 an oxidized cytochrome cL + a primary alcohol ⇌ 2 a reduced cytochrome cL + aldehyde  (intracellular)
   Genes: MetaCyc_GH7I_1910_MONOMER

125. MNXR37387_i, EC 1.1.2.8
   a primary alcohol + 2 an oxidized cytochrome c550 ⇌ aldehyde + 2 a reduced cytochrome c550  (intracellular)
   Genes: MetaCyc_GH7I_1910_MONOMER

126. aldehyde:NADP+ oxidoreductase, EC 1.2.1.4, 1.2.1.5
   H2O + aldehyde + NADP(+) ⇌ 2 H(+) + NADPH + fatty acid anion  (intracellular)
   Genes: MetaCyc_GH7I_151_MONOMER or MetaCyc_GH7I_228_MONOMER or MetaCyc_GH7I_469_MONOMER or MetaCyc_GH7I_792_MONOMER or MetaCyc_GH7I_2903_MONOMER

127. MNXR61872_i, EC 3.5.1.14
   H2O + an N-acylated aliphatic-L-amino acid ⇌ fatty acid anion + an aliphatic L-amino acid  (intracellular)
   Genes: MetaCyc_GH7I_3366_MONOMER

128. MNXR61866_i, EC 2.5.1.26
   fatty acid anion + 1-alkyl-glycerone 3-phosphate ⇌ 1-acylglycerone 3-phosphate + fatty alcohol  (intracellular)
   Genes: MetaCyc_GH7I_3156_MONOMER

129. long-chain acyl-CoA:NADPH reductase, EC 1.2.1.84
   2 H(+) + acyl-CoA + 2 NADPH ⇌ CoA + 2 NADP(+) + fatty alcohol  (intracellular)
   Genes: MetaCyc_GH7I_1598_MONOMER

130. MNXR64065_i, EC 1.1.1.100
   H(+) + a cis,cis-delta15,27-3-oxo-C46:2-[acp] + NADPH ⇌ a cis,cis-delta15,27-3-hydroxyC46:2-[acp] + NADP(+)  (intracellular)
   Genes: MetaCyc_GH7I_709_MONOMER or MetaCyc_GH7I_1534_MONOMER or MetaCyc_GH7I_2792_MONOMER or MetaCyc_GH7I_248_MONOMER or MetaCyc_GH7I_1402_MONOMER or MetaCyc_GH7I_2808_MONOMER or MetaCyc_GH7I_3568_MONOMER

131. MNXR24548_i
   a cis,cis-delta15,27-3-hydroxyC46:2-[acp] ⇌ a trans-delta2-cis,cis-delta15,27-C46:3-[acp] + H2O  (intracellular)

132. MNXR64072_i, EC 1.3.1.-
   H(+) + NADH(2-) + a trans-delta2-cis,cis-delta15,27-C46:3-[acp] ⇌ a cis,cis-delta15,27-C46:2-[acp] + NAD(+)  (intracellular)

133. MNXR64076_i, EC 2.3.1.179
   a cis,cis-delta15,27-C46:2-[acp] + a malonyl-[acp] ⇌ a cis,cis-delta17,29-3-oxo-C48:2-[acp] + CO(2) + holo-[acyl-carrier protein]  (intracellular)
   Genes: MetaCyc_GH7I_2295_MONOMER

134. MNXR64079_i, EC 1.1.1.100
   H(+) + a cis,cis-delta17,29-3-oxo-C48:2-[acp] + NADPH ⇌ a cis,cis-delta17,29-3-hydroxyC48:2-[acp] + NADP(+)  (intracellular)
   Genes: MetaCyc_GH7I_709_MONOMER or MetaCyc_GH7I_1534_MONOMER or MetaCyc_GH7I_2792_MONOMER or MetaCyc_GH7I_248_MONOMER or MetaCyc_GH7I_1402_MONOMER or MetaCyc_GH7I_2808_MONOMER or MetaCyc_GH7I_3568_MONOMER

135. MNXR24568_i
   a cis,cis-delta17,29-3-hydroxyC48:2-[acp] ⇌ a trans-delta2-cis,cis-delta17,29-C48:3-[acp] + H2O  (intracellular)

136. MNXR64083_i, EC 1.3.1.-
   H(+) + NADH(2-) + a trans-delta2-cis,cis-delta17,29-C48:3-[acp] ⇌ a cis,cis-delta17,29-C48:2-[acp] + NAD(+)  (intracellular)

137. MNXR64087_i, EC 2.3.1.179
   a cis,cis-delta17,29-C48:2-[acp] + a malonyl-[acp] ⇌ a cis,cis-delta19,31-3-oxo-C50:2-[acp] + CO(2) + holo-[acyl-carrier protein]  (intracellular)
   Genes: MetaCyc_GH7I_2295_MONOMER

138. MNXR64091_i, EC 1.1.1.100
   H(+) + a cis,cis-delta19,31-3-oxo-C50:2-[acp] + NADPH ⇌ a cis,cis-delta19,31-3-hydroxyC50:2-[acp] + NADP(+)  (intracellular)
   Genes: MetaCyc_GH7I_709_MONOMER or MetaCyc_GH7I_1534_MONOMER or MetaCyc_GH7I_2792_MONOMER or MetaCyc_GH7I_248_MONOMER or MetaCyc_GH7I_1402_MONOMER or MetaCyc_GH7I_2808_MONOMER or MetaCyc_GH7I_3568_MONOMER

139. MNXR24411_i
   a cis,cis-delta19,31-3-hydroxyC50:2-[acp] ⇌ a trans-delta2-cis,cis-delta19,31-C50:3-[acp] + H2O  (intracellular)

140. MNXR64013_i, EC 1.3.1.-
   H(+) + NADH(2-) + a trans-delta2-cis,cis-delta19,31-C50:3-[acp] ⇌ a cis,cis-delta19,31-C50:2-[acp] + NAD(+)  (intracellular)

141. MNXR24530_i, EC 2.1.1.-
   a C52-α-meroacyl-[acp] ⇌ a cis,cis-delta19,31-C50:2-[acp]  (intracellular)

142. MNXR61460_i, EC 1.2.1.27
   H(+) + NADH(2-) + bicarbonate + propanoyl-CoA ⇌ CoA + H2O + 2-methyl-3-oxopropanoate + NAD(+)  (intracellular)
   Genes: MetaCyc_GH7I_775_MONOMER

143. MNXR62331_i, EC 1.2.1.27
   H(+) + NADH(2-) + bicarbonate + propanoyl-CoA ⇌ CoA + H2O + NAD(+) + (S)-methylmalonate semialdehyde  (intracellular)

144. RXN-14056
   (R)-methylmalonate-semialdehyde ⇌ (S)-methylmalonate semialdehyde  (intracellular)

145. hexadecanal:NAD+ oxidoreductase (CoA-acylating), EC 1.2.1.42
   H(+) + NADH(2-) + palmitoyl-CoA ⇌ CoA + hexadecanal + NAD(+)  (intracellular)
   Genes: MetaCyc_GH7I_1598_MONOMER

146. hydrogen:NAD+, ferredoxin oxidoreductase, EC 1.12.1.4
   5 H(+) + NADH(2-) + 2 reduced ferredoxin ⇌ 2 oxidized ferredoxin + NAD(+) + 2 H2  (intracellular)
   Genes: MetaCyc_GH7I_89_MONOMER or MetaCyc_GH7I_90_MONOMER

147. hydrogen:ferredoxin oxidoreductase, EC 1.12.7.2, 1.12.99.-
   2 H(+) + reduced ferredoxin ⇌ oxidized ferredoxin + H2  (intracellular)
   Genes: MetaCyc_GH7I_89_MONOMER or MetaCyc_GH7I_90_MONOMER

148. MNXR62453_i, EC 4.1.1.-
   CoA + oxidized ferredoxin + 5-chloro-4-hydroxy-2-oxopentanoate ⇌ 4-chloro-3-hydroxybutyryl-CoA + CO(2) + reduced ferredoxin  (intracellular)

149. MNXR21671_i, EC 4.2.1.-
   4-chloro-3-hydroxybutyryl-CoA ⇌ 4-chloro-crotonyl-CoA + H2O  (intracellular)

150. MNXR63795_i, EC 2.3.1.41
   H(+) + a decanoyl-[acp] + malonyl-CoA ⇌ CoA + CO(2) + a 3-oxo-dodecanoyl-[acp]  (intracellular)
   Genes: MetaCyc_GH7I_3786_MONOMER or MetaCyc_GH7I_103_MONOMER or MetaCyc_GH7I_123_MONOMER or MetaCyc_GH7I_170_MONOMER or MetaCyc_GH7I_219_MONOMER or MetaCyc_GH7I_277_MONOMER or MetaCyc_GH7I_413_MONOMER or MetaCyc_GH7I_548_MONOMER or MetaCyc_GH7I_565_MONOMER or MetaCyc_GH7I_1046_MONOMER or MetaCyc_GH7I_1093_MONOMER or MetaCyc_GH7I_1226_MONOMER or MetaCyc_GH7I_1234_MONOMER or MetaCyc_GH7I_1247_MONOMER or MetaCyc_GH7I_1396_MONOMER or MetaCyc_GH7I_1478_MONOMER or MetaCyc_GH7I_1576_MONOMER or MetaCyc_GH7I_1584_MONOMER or MetaCyc_GH7I_1723_MONOMER or MetaCyc_GH7I_1791_MONOMER or MetaCyc_GH7I_1974_MONOMER or MetaCyc_GH7I_2294_MONOMER or MetaCyc_GH7I_2550_MONOMER or MetaCyc_GH7I_2973_MONOMER or MetaCyc_GH7I_2984_MONOMER or MetaCyc_GH7I_2991_MONOMER or MetaCyc_GH7I_2993_MONOMER or MetaCyc_GH7I_3572_MONOMER or MetaCyc_GH7I_3580_MONOMER or MetaCyc_GH7I_3626_MONOMER or MetaCyc_GH7I_3874_MONOMER or MetaCyc_GH7I_3899_MONOMER

151. MNXR37883_i, EC 2.3.1.41
   CO(2) + a 3-oxo-dodecanoyl-[acp] + holo-[acyl-carrier protein] ⇌ a decanoyl-[acp] + a malonyl-[acp]  (intracellular)

152. MNXR23951_i, EC 1.3.1.9
   H(+) + NADH(2-) + a trans-Δ2-decenoyl-[acp] ⇌ a decanoyl-[acp] + NAD(+)  (intracellular)

153. MNXR23872_i, EC 1.3.1.39
   H(+) + NADPH + a trans-Δ2-decenoyl-[acp] ⇌ NADP(+) + a decanoyl-[acp]  (intracellular)
   Genes: MetaCyc_GH7I_103_MONOMER or MetaCyc_GH7I_123_MONOMER or MetaCyc_GH7I_170_MONOMER or MetaCyc_GH7I_219_MONOMER or MetaCyc_GH7I_277_MONOMER or MetaCyc_GH7I_413_MONOMER or MetaCyc_GH7I_565_MONOMER or MetaCyc_GH7I_1046_MONOMER or MetaCyc_GH7I_1093_MONOMER or MetaCyc_GH7I_1226_MONOMER or MetaCyc_GH7I_1234_MONOMER or MetaCyc_GH7I_1247_MONOMER or MetaCyc_GH7I_1396_MONOMER or MetaCyc_GH7I_1478_MONOMER or MetaCyc_GH7I_1576_MONOMER or MetaCyc_GH7I_1584_MONOMER or MetaCyc_GH7I_1723_MONOMER or MetaCyc_GH7I_1791_MONOMER or MetaCyc_GH7I_1974_MONOMER or MetaCyc_GH7I_2550_MONOMER or MetaCyc_GH7I_2973_MONOMER or MetaCyc_GH7I_2984_MONOMER or MetaCyc_GH7I_2991_MONOMER or MetaCyc_GH7I_2993_MONOMER or MetaCyc_GH7I_3572_MONOMER or MetaCyc_GH7I_3580_MONOMER or MetaCyc_GH7I_3626_MONOMER or MetaCyc_GH7I_3874_MONOMER or MetaCyc_GH7I_3899_MONOMER

154. MNXR64073_i, EC 1.1.1.100
   H(+) + a cis,cis-delta9,27-3-oxo-C46:2-[acp] + NADPH ⇌ a cis,cis-delta9,27-3-hydroxyC46:2-[acp] + NADP(+)  (intracellular)
   Genes: MetaCyc_GH7I_709_MONOMER or MetaCyc_GH7I_1534_MONOMER or MetaCyc_GH7I_2792_MONOMER or MetaCyc_GH7I_248_MONOMER or MetaCyc_GH7I_1402_MONOMER or MetaCyc_GH7I_2808_MONOMER or MetaCyc_GH7I_3568_MONOMER

155. MNXR24559_i
   a cis,cis-delta9,27-3-hydroxyC46:2-[acp] ⇌ a trans-delta2-cis,cis-delta9,27-C46:3-[acp] + H2O  (intracellular)

156. MNXR64078_i, EC 1.3.1.-
   H(+) + NADH(2-) + a trans-delta2-cis,cis-delta9,27-C46:3-[acp] ⇌ a cis,cis-delta9,27-C46:2-[acp] + NAD(+)  (intracellular)

157. MNXR64082_i, EC 2.3.1.179
   a cis,cis-delta11,29-3-oxo-C48:2-[acp] + CO(2) + holo-[acyl-carrier protein] ⇌ a cis,cis-delta9,27-C46:2-[acp] + a malonyl-[acp]  (intracellular)
   Genes: MetaCyc_GH7I_2295_MONOMER

158. MNXR62388_i, EC 2.3.1.180
   a 3-oxo-glutaryl-[acp] methyl ester + CoA + CO(2) ⇌ a malonyl-[acp] + malonyl-CoA methyl ester  (intracellular)

159. MNXR37931_i
   a cis-Δ3-decenoyl-[acp] + a malonyl-[acp] ⇌ a 3-oxo-cis-Δ5-dodecenoyl-[acp] + CO(2) + holo-[acyl-carrier protein]  (intracellular)

160. MNXR24130_i, EC 1.1.1.100
   H(+) + a 3-oxo-cis-Δ5-dodecenoyl-[acp] + NADPH ⇌ a 3R-hydroxy cis Δ5-dodecenoyl-[acp] + NADP(+)  (intracellular)
   Genes: MetaCyc_GH7I_709_MONOMER or MetaCyc_GH7I_1534_MONOMER or MetaCyc_GH7I_2792_MONOMER or MetaCyc_GH7I_248_MONOMER or MetaCyc_GH7I_1402_MONOMER or MetaCyc_GH7I_2808_MONOMER or MetaCyc_GH7I_3568_MONOMER

161. MNXR24131_i, EC 4.2.1.59
   a trans-Δ3-cis-Δ5-dodecenoyl-[acp] + H2O ⇌ a 3R-hydroxy cis Δ5-dodecenoyl-[acp]  (intracellular)

162. MNXR64052_i, EC 1.1.1.100
   H(+) + a cis-delta7-3-oxo-C26:1-[acp] + NADPH ⇌ a cis-delta7-3-hydroxyC26:1-[acp] + NADP(+)  (intracellular)
   Genes: MetaCyc_GH7I_709_MONOMER or MetaCyc_GH7I_1534_MONOMER or MetaCyc_GH7I_2792_MONOMER

163. MNXR24524_i
   a cis-delta7-3-hydroxyC26:1-[acp] ⇌ a trans-delta2-cis-delta7-C26:2-[acp] + H2O  (intracellular)

164. MNXR64054_i, EC 1.3.1.-
   H(+) + NADH(2-) + a trans-delta2-cis-delta7-C26:2-[acp] ⇌ a cis-delta7-C26:1-[acp] + NAD(+)  (intracellular)

165. MNXR64033_i, EC 2.3.1.41
   a cis-delta7-C26:1-[acp] + a malonyl-[acp] ⇌ a cis-delta9-3-oxo-C28:1-[acp] + CO(2) + holo-[acyl-carrier protein]  (intracellular)

166. MNXR64035_i, EC 1.1.1.100
   H(+) + a cis-delta9-3-oxo-C28:1-[acp] + NADPH ⇌ a cis-delta9-3-hydroxyC28:1-[acp] + NADP(+)  (intracellular)
   Genes: MetaCyc_GH7I_709_MONOMER or MetaCyc_GH7I_1534_MONOMER or MetaCyc_GH7I_2792_MONOMER

167. MNXR24473_i
   a cis-delta9-3-hydroxyC28:1-[acp] ⇌ a trans-delta2-cis-delta9-C28:2-[acp] + H2O  (intracellular)

168. MNXR64042_i, EC 1.3.1.-
   H(+) + NADH(2-) + a trans-delta2-cis-delta9-C28:2-[acp] ⇌ a cis-delta9-C28:1-[acp] + NAD(+)  (intracellular)

169. MNXR64020_i, EC 2.3.1.41
   a cis-delta11-3-oxo-C30:1-[acp] + CO(2) + holo-[acyl-carrier protein] ⇌ a cis-delta9-C28:1-[acp] + a malonyl-[acp]  (intracellular)
   Genes: MetaCyc_GH7I_548_MONOMER or MetaCyc_GH7I_2294_MONOMER

170. MNXR64016_i, EC 2.3.1.179
   a cis,cis-delta13,31-C50:2-[acp] + a malonyl-[acp] ⇌ a cis,cis-delta15,33-3-oxo-C52:2-[acp] + CO(2) + holo-[acyl-carrier protein]  (intracellular)
   Genes: MetaCyc_GH7I_2295_MONOMER

171. MNXR64017_i, EC 1.1.1.100
   H(+) + a cis,cis-delta15,33-3-oxo-C52:2-[acp] + NADPH ⇌ a cis,cis-delta15,33-3-hydroxy C52:2-[acp] + NADP(+)  (intracellular)
   Genes: MetaCyc_GH7I_709_MONOMER or MetaCyc_GH7I_1534_MONOMER or MetaCyc_GH7I_2792_MONOMER or MetaCyc_GH7I_248_MONOMER or MetaCyc_GH7I_1402_MONOMER or MetaCyc_GH7I_2808_MONOMER or MetaCyc_GH7I_3568_MONOMER

172. MNXR24427_i
   a cis,cis-delta15,33-3-hydroxy C52:2-[acp] ⇌ a trans-delta2-cis,cis-delta15,33-C52:3-[acp] + H2O  (intracellular)

173. MNXR64019_i, EC 1.3.1.-
   H(+) + NADH(2-) + a trans-delta2-cis,cis-delta15,33-C52:3-[acp] ⇌ a cis,cis-delta15,33-C52:2-[acp] + NAD(+)  (intracellular)

174. MNXR64090_i, EC 2.3.1.179
   a cis,cis-delta15,33-C52:2-[acp] + a malonyl-[acp] ⇌ a cis,cis-delta17,35-3-oxo-C54:2-[acp] + CO(2) + holo-[acyl-carrier protein]  (intracellular)
   Genes: MetaCyc_GH7I_2295_MONOMER

175. MNXR64025_i, EC 1.1.1.100
   H(+) + a cis,cis-delta17,35-3-oxo-C54:2-[acp] + NADPH ⇌ a cis,cis-delta17,35-3-hydroxyC54:2-[acp] + NADP(+)  (intracellular)
   Genes: MetaCyc_GH7I_709_MONOMER or MetaCyc_GH7I_1534_MONOMER or MetaCyc_GH7I_2792_MONOMER or MetaCyc_GH7I_248_MONOMER or MetaCyc_GH7I_1402_MONOMER or MetaCyc_GH7I_2808_MONOMER or MetaCyc_GH7I_3568_MONOMER

176. MNXR24463_i
   a cis,cis-delta17,35-3-hydroxyC54:2-[acp] ⇌ a trans-delta2-cis,cis-delta17,35-C54:3-[acp] + H2O  (intracellular)

177. MNXR64041_i, EC 1.3.1.-
   H(+) + NADH(2-) + a trans-delta2-cis,cis-delta17,35-C54:3-[acp] ⇌ a cis,cis-delta17,35-C54:2-[acp] + NAD(+)  (intracellular)

178. MNXR64055_i, EC 2.3.1.179
   a cis,cis-delta17,35-C54:2-[acp] + a malonyl-[acp] ⇌ a cis,cis-delta19,37-3-oxo-C56:2-[acp] + CO(2) + holo-[acyl-carrier protein]  (intracellular)
   Genes: MetaCyc_GH7I_2295_MONOMER

179. MNXR37888_i, EC 3.1.2.14
   H2O + a palmitoleoyl-[acp] ⇌ H(+) + holo-[acyl-carrier protein] + palmitoleate  (intracellular)

180. MNXR37414_i, EC 2.3.1.47
   H(+) + a pimelyl-[acp] + L-alanine zwitterion ⇌ 8-amino-7-oxononanoic acid zwitterion + CO(2) + holo-[acyl-carrier protein]  (intracellular)
   Genes: MetaCyc_GH7I_34_MONOMER or MetaCyc_GH7I_1623_MONOMER

181. MNXR38028_i, EC 6.2.1.-
   a trans-keto-meroacyl-AMP + ADP + phosphate + holo-[acyl-carrier protein] ⇌ a trans-keto-C61-meroacyl-[acp] + ATP  (intracellular)

182. MNXR24509_i, EC 2.1.1.-
   a trans-keto-C61-meroacyl-[acp] ⇌ a trans-delta20-39-hydroxy-40-methyl-C60:1-[acp]  (intracellular)

183. MNXR24508_i, EC 2.1.1.-
   a cis-delta21-39-hydroxy-40-methyl-C59:1-[acp] ⇌ a trans-delta20-39-hydroxy-40-methyl-C60:1-[acp]  (intracellular)

184. MNXR38027_i, EC 6.2.1.-
   a cis-keto-meroacyl-AMP + ADP + phosphate + holo-[acyl-carrier protein] ⇌ a cis-keto-C60-meroacyl-[acp] + ATP  (intracellular)

185. MNXR24507_i, EC 2.1.1.-
   a cis-keto-C60-meroacyl-[acp] ⇌ a cis-delta21-39-hydroxy-40-methyl-C59:1-[acp]  (intracellular)

186. MNXR38026_i, EC 6.2.1.-
   a trans-methoxy-meroacyl-AMP + ADP + phosphate + holo-[acyl-carrier protein] ⇌ a trans-methoxy-C60-meroacyl-[acp] + ATP  (intracellular)

187. MNXR24497_i, EC 2.1.1.-
   a trans-methoxy-C60-meroacyl-[acp] ⇌ a trans-delta18-37-hydroxy-38-methyl-C58:1-[acp]  (intracellular)

188. MNXR24495_i, EC 2.1.1.-
   a cis-delta19-37-hydroxy-38-methyl-C57:1-[acp] ⇌ a trans-delta18-37-hydroxy-38-methyl-C58:1-[acp]  (intracellular)

189. MNXR38025_i, EC 6.2.1.-
   a cis-methoxy-meroacyl-AMP + ADP + phosphate + holo-[acyl-carrier protein] ⇌ a cis-methoxy-C59-meroacyl-[acp] + ATP  (intracellular)

190. MNXR24469_i, EC 2.1.1.-
   a cis-methoxy-C59-meroacyl-[acp] ⇌ a cis-delta19-37-hydroxy-38-methyl-C57:1-[acp]  (intracellular)

191. MNXR38023_i, EC 6.2.1.-
   an α-meroacyl-AMP + ADP + phosphate + holo-[acyl-carrier protein] ⇌ a C52-α-meroacyl-[acp] + ATP  (intracellular)

192. MNXR64070_i, EC 2.3.1.179
   a cis,cis-delta11,23-3-oxo-C42:2-[acp] + CO(2) + holo-[acyl-carrier protein] ⇌ a cis,cis-delta9,21-C40:2-[acp] + a malonyl-[acp]  (intracellular)
   Genes: MetaCyc_GH7I_2295_MONOMER

193. MNXR64067_i, EC 1.3.1.-
   H(+) + NADH(2-) + a trans-delta2-cis,cis-9,21-C40:3-[acp] ⇌ a cis,cis-delta9,21-C40:2-[acp] + NAD(+)  (intracellular)

194. Hydrogen:NAD+ oxidoreductase, EC 1.12.1.2, 1.8.1.15
   H(+) + NADH(2-) ⇌ NAD(+) + H2  (intracellular)
   Genes: MetaCyc_GH7I_89_MONOMER or MetaCyc_GH7I_90_MONOMER

195. MNXR63898_i, EC 1.12.99.6
   2 H(+) + H2 + a menaquinone ⇌ 2 H(+) + a menaquinol  (intracellular)
   Genes: MetaCyc_GH7I_89_MONOMER or MetaCyc_GH7I_90_MONOMER

196. MNXR52112_i, EC 1.3.5.4
   succinate(2-) + a menaquinone ⇌ a menaquinol + fumarate(2-)  (intracellular)
   Genes: MetaCyc_GH7I_253_MONOMER or MetaCyc_GH7I_1607_MONOMER or MetaCyc_GH7I_1608_MONOMER or MetaCyc_GH7I_1609_MONOMER

197. MNXR52426_i, EC 1.7.5.1
   2 H(+) + nitrite + H2O + a menaquinone ⇌ 2 H(+) + nitrate + a menaquinol  (intracellular)
   Genes: MetaCyc_GH7I_1203_MONOMER or MetaCyc_GH7I_1204_MONOMER or MetaCyc_GH7I_1205_MONOMER or MetaCyc_GH7I_1206_MONOMER or MetaCyc_GH7I_1777_MONOMER

198. MNXR63934_i, EC 1.3.5.3
   protoporphyrinogen(2-) + 3 a menaquinone ⇌ 3 a menaquinol + Protoporphyrin  (intracellular)

199. MNXR52452_i, EC 1.1.5.4
   a menaquinol + oxaloacetate ⇌ a menaquinone + (S)-malate  (intracellular)
   Genes: MetaCyc_GH7I_2896_MONOMER

200. MNXR37177_i, EC 1.1.5.4
   a quinone + (S)-malate ⇌ a quinol + oxaloacetate  (intracellular)
   Genes: MetaCyc_GH7I_2376_MONOMER or MetaCyc_GH7I_2896_MONOMER

201. NADPH:quinone oxidoreductase, EC 1.6.5.10, 1.6.5.2
   H(+) + a quinone + NADPH ⇌ a quinol + NADP(+)  (intracellular)
   Genes: MetaCyc_GH7I_153_MONOMER or MetaCyc_GH7I_3193_MONOMER

202. MNXR64011_i, EC 1.1.1.100
   H(+) + a cis,cis-delta13,31-3-oxo-C50:2-[acp] + NADPH ⇌ a cis,cis-delta13,31-3-hydroxy C50:2-[acp] + NADP(+)  (intracellular)
   Genes: MetaCyc_GH7I_709_MONOMER or MetaCyc_GH7I_1534_MONOMER or MetaCyc_GH7I_2792_MONOMER or MetaCyc_GH7I_248_MONOMER or MetaCyc_GH7I_1402_MONOMER or MetaCyc_GH7I_2808_MONOMER or MetaCyc_GH7I_3568_MONOMER

203. MNXR24416_i
   a cis,cis-delta13,31-3-hydroxy C50:2-[acp] ⇌ a trans-delta2-cis,cis-delta13,31-C50:3-[acp] + H2O  (intracellular)

204. MNXR64014_i, EC 1.3.1.-
   H(+) + NADH(2-) + a trans-delta2-cis,cis-delta13,31-C50:3-[acp] ⇌ a cis,cis-delta13,31-C50:2-[acp] + NAD(+)  (intracellular)

205. MNXR63996_i
   2 H(+) + NADH(2-) + actinorhodin intermediate + dioxygen + flavin mononucleotide ⇌ actinorhodin + FMNH2 + NAD(+)  (intracellular)

206. MNXR23444_i, EC 1.14.99.40
   H(+) + NADH(2-) + FMNH2 + dioxygen ⇌ 5,6-dimethylbenzimidazole + D-erythrose 4-phosphate(2-) + unknown + NAD(+)  (intracellular)

207. RXN66-479
   phytenal: C20H38O + NAD(+) + H2O ⇌ phytenate: C20H37O2 + NADH(2-) + 2 H(+)  (intracellular)

208. MNXR9877_i, EC 3.6.1.18, 3.6.1.22, 3.6.1.9
   2 H(+) + AMP + NMNH ⇌ NADH(2-) + H2O  (intracellular)
   Genes: MetaCyc_GH7I_3254_MONOMER

209. MNXR22349_i
   NADH(2-) + H2O ⇌ (6R)-6beta-hydroxy-1,4,5,6-tetrahydronicotinamide adenine dinucleotide  (intracellular)

210. MNXR22348_i
   NADH(2-) + H2O ⇌ (6S)-6beta-hydroxy-1,4,5,6-tetrahydronicotinamide adenine dinucleotide  (intracellular)

211. NADH:acceptor oxidoreductase, EC 1.6.99.3, 1.6.99.5
   H(+) + NADH(2-) + an oxidized electron acceptor ⇌ AH2 + NAD(+)  (intracellular)
   Genes: MetaCyc_GH7I_3202_MONOMER or MetaCyc_GH7I_3208_MONOMER

212. succinate:acceptor oxidoreductase, EC 1.3.99.1
   AH2 + fumarate(2-) ⇌ succinate(2-) + an oxidized electron acceptor  (intracellular)
   Genes: TBFG_10250 or TBFG_10251 or TBFG_11584 or TBFG_11585 or TBFG_11586 or TBFG_11587 or TBFG_13347 or TBFG_13348 or TBFG_13349 or TBFG_13350 or MetaCyc_GH7I_1608_MONOMER or MetaCyc_GH7I_1609_MONOMER or MetaCyc_GH7I_3380_MONOMER or MetaCyc_GH7I_1606_MONOMER or MetaCyc_GH7I_3382_MONOMER

213. MNXR62089_i, EC 1.1.99.-
   octan-1-ol + an oxidized electron acceptor ⇌ AH2 + octanal  (intracellular)
   Genes: MetaCyc_GH7I_1322_MONOMER

214. MNXR62676_i, EC 1.3.99.4
   3-oxo-23,24-bisnorchol-4-en-22-oyl-CoA + an oxidized electron acceptor ⇌ 3-one-23,24-bisnorchol-1,4-dien-22-yl-CoA + AH2  (intracellular)
   Genes: MetaCyc_GH7I_3602_MONOMER

215. ammonia monooxygenase, EC 1.14.99.39
   H2O + hydroxylamine + an oxidized electron acceptor ⇌ NH4(+) + AH2 + dioxygen  (intracellular)

216. MNXR61632_i, EC 1.3.99.4
   3-oxosteroid + an oxidized electron acceptor ⇌ a 3-oxo-D1-steroid + AH2  (intracellular)
   Genes: MetaCyc_GH7I_3602_MONOMER

217. MNXR62664_i, EC 1.3.99.4
   an oxidized electron acceptor + cholest-4-en-3-one ⇌ cholest-dien-3-one + AH2  (intracellular)
   Genes: MetaCyc_GH7I_3602_MONOMER

218. hydrogen:(acceptor) oxidoreductase, EC 1.12.1.2, 1.12.2.1, 1.12.99.6
   AH2 ⇌ an oxidized electron acceptor + H2  (intracellular)
   Genes: MetaCyc_GH7I_89_MONOMER or MetaCyc_GH7I_90_MONOMER

219. MNXR63289_i
   H(+) + 2-acetyllactate + an oxidized electron acceptor ⇌ CO(2) + butane-2,3-dione + AH2  (intracellular)

220. MNXR63994_i
   AH2 + (S)-DNPA ⇌ 5-Deoxodihydrokalafungin + an oxidized electron acceptor  (intracellular)

221. MNXR62455_i
   AH2 + 3-(cyclohexa-1,3-dien-1-yl)-2-oxopropanoate ⇌ an oxidized electron acceptor + 3-[(1S)-cyclohex-3-en-1-yl)]-2-oxopropanoate  (intracellular)

222. MNXR62454_i
   AH2 + prephenate ⇌ dehydroprephenate + an oxidized electron acceptor  (intracellular)

223. MNXR21674_i
   H(+) + dehydroprephenate ⇌ CO(2) + H2O + 3-(cyclohexa-1,3-dien-1-yl)-2-oxopropanoate  (intracellular)

224. MNXR22038_i
   H(+) + a reduced hydrogenase 3 + CO(2) ⇌ an oxidized hydrogenase 3 + formate  (intracellular)

225. MNXR62576_i
   2 H(+) + a reduced hydrogenase 3 ⇌ an oxidized hydrogenase 3 + H2  (intracellular)
   Genes: MetaCyc_GH7I_89_MONOMER or MetaCyc_GH7I_90_MONOMER

226. hydrogen:NADP+ oxidoreductase, EC 1.12.1.2, 1.12.1.3
   H(+) + NADPH ⇌ NADP(+) + H2  (intracellular)
   Genes: MetaCyc_GH7I_89_MONOMER or MetaCyc_GH7I_90_MONOMER

227. R09094
   H(+) + formate ⇌ CO(2) + H2  (intracellular)

228. MNXR19607_i, EC 1.2.4.2
   2 H(+) + a [2-oxoglutarate dehydrogenase E2 protein] N6-lipoyl-L-lysine + 2-oxoglutarate ⇌ a [2-oxoglutarate dehydrogenase E2 protein] N6-S-succinyldihydrolipoyl-L-lysine + CO(2)  (intracellular)
   Genes: MetaCyc_GH7I_1291_MONOMER

229. MNXR63852_i, EC 2.3.1.61
   H(+) + a [2-oxoglutarate dehydrogenase E2 protein] N6-dihydrolipoyl-L-lysine + succinyl-CoA ⇌ CoA + a [2-oxoglutarate dehydrogenase E2 protein] N6-S-succinyldihydrolipoyl-L-lysine  (intracellular)

230. MNXR22886_i, EC 4.1.1.72
   H(+) + 3-methyl-2-oxobutanoate ⇌ CO(2) + isobutyraldehyde  (intracellular)
   Genes: MetaCyc_GH7I_883_MONOMER

231. MNXR22890_i, EC 1.1.1.1
   H(+) + NADH(2-) + isobutyraldehyde ⇌ isobutanol + NAD(+)  (intracellular)
   Genes: MetaCyc_GH7I_1910_MONOMER or MetaCyc_GH7I_3135_MONOMER

232. MNXR3068_i, EC 1.1.1.286, 1.1.1.41
   D-threo-isocitrate(3-) + NAD(+) ⇌ NADH(2-) + CO(2) + 2-oxoglutarate  (intracellular)
   Genes: MetaCyc_GH7I_3403_MONOMER